Pathway: Ribosome - Alteromonas mediterranea DE1
KEGG pathway amaa03010
Organism: Alteromonas mediterranea DE1 (Prokaryotes > Bacteria > other Gammaproteobacteria > Alteromonas)
Derived from the reference map by orthology, which does not show that the pathway is active here.
Class: Genetic Information Processing > Translation

Genes:
- amad1_r20675: 16S ribosomal RNA [K01977]
- amad1_r20677: 16S ribosomal RNA [K01977]
- amad1_r20679: 16S ribosomal RNA [K01977]
- amad1_r20681: 16S ribosomal RNA [K01977]
- amad1_r20683: 16S ribosomal RNA [K01977]
- amad1_r20685: 23S ribosomal RNA [K01980]
- amad1_r20687: 23S ribosomal RNA [K01980]
- amad1_r20689: 23S ribosomal RNA [K01980]
- amad1_r20691: 23S ribosomal RNA [K01980]
- amad1_r20693: 23S ribosomal RNA [K01980]
- amad1_r20663: 5S ribosomal RNA [K01985]
- amad1_r20665: 5S ribosomal RNA [K01985]
- amad1_r20667: 5S ribosomal RNA [K01985]
- amad1_r20669: 5S ribosomal RNA [K01985]
- amad1_r20671: 5S ribosomal RNA [K01985]
- amad1_r20673: 5S ribosomal RNA [K01985]
- rpsA (amad1_11120): 30S ribosomal protein S1 [K02945]
- amad1_04830: 30S ribosomal protein S2 [K02967]
- amad1_02040: 30S ribosomal protein S3 [K02982]
- rpsD (amad1_17890): 30S ribosomal protein S4 [K02986]
- rpsE (amad1_17925): 30S ribosomal protein S5 [K02988]
- rpsF (amad1_18910): 30S ribosomal protein S6 [K02990]
- amad1_18520: 30S ribosomal protein S7 [K02992]
- rpsH (amad1_17940): 30S ribosomal protein S8 [K02994]
- amad1_03850: 30S ribosomal protein S9 [K02996]
- amad1_02005: 30S ribosomal protein S10 [K02946]
- amad1_17895: 30S ribosomal protein S11 [K02948]
- amad1_18525: 30S ribosomal protein S12 [K02950]
- rpsM (amad1_17900): 30S ribosomal protein S13 [K02952]
- rpsN (amad1_17945): 30S ribosomal protein S14 [K02954]
- rpsO (amad1_09300): 30S ribosomal protein S15 [K02956]
- rpsP (amad1_06780): 30S ribosomal protein S16 [K02959]
- amad1_02055: 30S ribosomal protein S17 [K02961]
- amad1_18905: 30S ribosomal protein S18 [K02963]
- amad1_02030: 30S ribosomal protein S19 [K02965]
- amad1_13580: 30S ribosomal subunit protein S20 [K02968]
- rpsU (amad1_03485): 30S ribosomal protein S21 [K02970]
- rplA (amad1_18550): 50S ribosomal protein L1 [K02863]
- rplB (amad1_02025): 50S ribosomal protein L2 [K02886]
- amad1_02010: 50S ribosomal protein L3 [K02906]
- rplD (amad1_02015): 50S ribosomal protein L4 [K02926]
- rplE (amad1_17950): 50S ribosomal protein L5 [K02931]
- rplF (amad1_17935): 50S ribosomal protein L6 [K02933]
- rplI (amad1_18900): 50S ribosomal protein L9 [K02939]
- amad1_18545: 50S ribosomal protein L10 [K02864]
- amad1_18555: 50S ribosomal protein L11 [K02867]
- amad1_18540: 50S ribosomal protein L7/L12 [K02935]
- rplM (amad1_03845): 50S ribosomal protein L13 [K02871]
- amad1_17960: 50S ribosomal protein L14 [K02874]
- amad1_17915: 50S ribosomal protein L15 [K02876]
- rplP (amad1_02045): 50S ribosomal protein L16 [K02878]
- rplQ (amad1_17880): 50S ribosomal protein L17 [K02879]
- rplR (amad1_17930): 50S ribosomal protein L18 [K02881]
- rplS (amad1_06795): 50S ribosomal protein L19 [K02884]
- amad1_08180: 50S ribosomal protein L20 [K02887]
- rplU (amad1_02965): 50S ribosomal protein L21 [K02888]
- rplV (amad1_02035): 50S ribosomal protein L22 [K02890]
- rplW (amad1_02020): 50S ribosomal protein L23 [K02892]
- rplX (amad1_17955): 50S ribosomal protein L24 [K02895]
- amad1_07695: 50S ribosomal protein L25/general stress protein Ctc [K02897]
- rpmA (amad1_02970): 50S ribosomal protein L27 [K02899]
- rpmB (amad1_00260): 50S ribosomal protein L28 [K02902]
- amad1_02050: 50S ribosomal protein L29 [K02904]
- amad1_17920: 50S ribosomal protein L30 [K02907]
- amad1_18275: 50S ribosomal subunit protein L31 [K02909]
- rpmF (amad1_09080): 50S ribosomal protein L32 [K02911]
- amad1_00265: 50S ribosomal protein L33 [K02913]
- rpmI (amad1_08175): 50S ribosomal protein L35 [K02916]
- rpmJ (amad1_17905): 50S ribosomal protein L36 [K02919]
